Valine, leucine and isoleucine biosynthesis in Nitrosococcus watsoni (strain C-113)
Subsystem of Path2Models BMID000000141371, a genome-scale metabolic model of Nitrosococcus watsoni (strain C-113). It holds 24 reactions and 20 genes.
The model assigns no subsystems; reactions are grouped by the KEGG pathway of their KEGG reaction, so a group may be only a fragment of its pathway. Arrows are two-way because the pipeline did not curate directions.

1. R03898 (MNXR15483_i), EC 4.2.1.35
   H2O + citraconate(2-) ⇌ D-erythro-3-methylmalate(2-)  (intracellular)
   Genes: Nwat_2020 or Nwat_2935
   KEGG R03898

2. (2R,3S)-3-methylmalate:NAD+ oxidoreductase (MNXR14719_i), EC 1.1.1.85, 1.1.1.n5
   NADH(2-) + CO(2) + 2-oxobutanoate ⇌ D-erythro-3-methylmalate(2-) + NAD(+)  (intracellular)
   Genes: Nwat_2019
   KEGG R00994

3. 3-Isopropylmalate:NAD+ oxidoreductase (MNXR3132_i), EC 1.1.1.85
   H(+) + NADH(2-) + (2S)-2-isopropyl-3-oxosuccinate(2-) ⇌ NAD(+) + (2R,3S)-3-isopropylmalate(2-)  (intracellular)
   Genes: Nwat_2019 or MetaCyc_GHXU_2059_MONOMER
   KEGG R04426

4. 3-Isopropylmalate hydro-lyase (MNXR3133_i), EC 4.2.1.33
   (2R,3S)-3-isopropylmalate(2-) ⇌ 2-isopropylmaleate(2-) + H2O  (intracellular)
   Genes: Nwat_2020 or Nwat_2935 or MetaCyc_GHXU_2060_MONOMER or MetaCyc_GHXU_2985_MONOMER
   KEGG R04001

5. 2-Isopropylmalate hydro-lyase (MNXR3134_i), EC 4.2.1.33
   (2S)-2-isopropylmalate(2-) ⇌ 2-isopropylmaleate(2-) + H2O  (intracellular)
   Genes: Nwat_2020 or Nwat_2935 or MetaCyc_GHXU_2060_MONOMER or MetaCyc_GHXU_2985_MONOMER
   KEGG R03968

6. L-leucine:NAD+ oxidoreductase (deaminating) (MNXR5732_i), EC 1.4.1.9
   H(+) + NADH(2-) + NH4(+) + 4-methyl-2-oxopentanoate ⇌ L-leucine zwitterion + H2O + NAD(+)  (intracellular)
   Genes: Nwat_0125
   KEGG R01088

7. L-Leucine:2-oxoglutarate aminotransferase (MNXR31792_i), EC 2.6.1.42, 2.6.1.6, 2.6.1.67
   4-methyl-2-oxopentanoate + L-glutamate ⇌ L-leucine zwitterion + 2-oxoglutarate  (intracellular)
   Genes: Nwat_0125 or MetaCyc_GHXU_126_MONOMER
   KEGG R01090

8. L-Valine:2-oxoglutarate aminotransferase (MNXR32586_i), EC 2.6.1.42, 2.6.1.6
   3-methyl-2-oxobutanoate + L-glutamate ⇌ L-valine zwitterion + 2-oxoglutarate  (intracellular)
   Genes: Nwat_0125 or MetaCyc_GHXU_126_MONOMER
   KEGG R01214

9. L-Isoleucine:2-oxoglutarate aminotransferase (MNXR31743_i), EC 2.6.1.42, 2.6.1.67
   2-oxoglutarate + L-isoleucine zwitterion ⇌ (S)-3-methyl-2-oxovalerate + L-glutamate  (intracellular)
   Genes: Nwat_0125 or MetaCyc_GHXU_126_MONOMER
   KEGG R02199

10. (R)-2,3-Dihydroxy-3-methylpentanoate hydro-lyase (MNXR1536_i), EC 4.2.1.9
   H2O + (S)-3-methyl-2-oxovalerate ⇌ (2R,3R)-2,3-dihydroxy-3-methylpentanoate  (intracellular)
   Genes: Nwat_1799 or MetaCyc_GHXU_1835_MONOMER
   KEGG R05070

11. (R)-2,3-Dihydroxy-3-methylpentanoate:NADP+ oxidoreductase (isomerizing) (MNXR15892_i), EC 1.1.1.86
   H(+) + (R)-3-hydroxy-3-methyl-2-oxopentanoate + NADPH ⇌ (2R,3R)-2,3-dihydroxy-3-methylpentanoate + NADP(+)  (intracellular)
   Genes: Nwat_0616
   KEGG R05068

12. (R)-2,3-Dihydroxy-3-methylbutanoate:NADP+ oxidoreductase (isomerizing) (MNXR15675_i), EC 1.1.1.86
   H(+) + 3-hydroxy-3-methyl-2-oxobutanoate + NADPH ⇌ NADP(+) + 2,3-dihydroxy-3-methylbutanoate  (intracellular)
   Genes: Nwat_0616
   KEGG R04440

13. 2,3-Dihydroxy-3-methylbutanoate hydro-lyase (MNXR1535_i), EC 4.2.1.9
   2,3-dihydroxy-3-methylbutanoate ⇌ H2O + 3-methyl-2-oxobutanoate  (intracellular)
   Genes: Nwat_1799 or MetaCyc_GHXU_1835_MONOMER
   KEGG R01209, R04441

14. acetyl-CoA:3-methyl-2-oxobutanoate C-acetyltransferase (thioester-hydrolysing, carboxymethyl-forming) (MNXR3135_i), EC 2.3.3.13, 4.1.3.12
   H2O + acetyl-CoA(4-) + 3-methyl-2-oxobutanoate ⇌ H(+) + CoA + (2S)-2-isopropylmalate(2-)  (intracellular)
   Genes: Nwat_0618 or MetaCyc_GHXU_630_MONOMER
   KEGG R01213

15. L-Valine:pyruvate aminotransferase (MNXR5342_i), EC 2.6.1.66
   3-methyl-2-oxobutanoate + L-alanine zwitterion ⇌ L-valine zwitterion + pyruvate  (intracellular)
   Genes: Nwat_0125
   KEGG R01215

16. pyruvate:2-oxobutanoate acetaldehydetransferase (decarboxylating) (MNXR385_i), EC 2.2.1.6, 4.1.3.18
   H(+) + 2-oxobutanoate + pyruvate ⇌ (S)-2-hydroxy-2-ethyl-3-oxobutanoate + CO(2)  (intracellular)
   Genes: Nwat_0614 or Nwat_0615 or Nwat_1155 or MetaCyc_GHXU_626_MONOMER or MetaCyc_GHXU_627_MONOMER
   KEGG R08648

17. (S)-2-Aceto-2-hydroxybutanoate:NADP+ oxidoreductase (isomerizing) (MNXR15893_i), EC 1.1.1.86, 5.4.99.3
   (S)-2-hydroxy-2-ethyl-3-oxobutanoate ⇌ (R)-3-hydroxy-3-methyl-2-oxopentanoate  (intracellular)
   Genes: Nwat_0616
   KEGG R05069

18. pyruvate:pyruvate acetaldehydetransferase (decarboxylating) (MNXR392_i), EC 2.2.1.6, 4.1.3.18
   H(+) + 2 pyruvate ⇌ CO(2) + 2-acetyllactate  (intracellular)
   Genes: Nwat_0614 or Nwat_0615 or Nwat_1155 or MetaCyc_GHXU_626_MONOMER or MetaCyc_GHXU_627_MONOMER
   KEGG R00006, R00226

19. 2-Acetolactate methylmutase (MNXR6714_i), EC 1.1.1.86, 5.4.99.3
   3-hydroxy-3-methyl-2-oxobutanoate ⇌ 2-acetyllactate  (intracellular)
   Genes: Nwat_0616
   KEGG R03052, R05071

20. R01652 (MNXR3962_i), EC 1.1.1.85
   H(+) + (2S)-2-isopropyl-3-oxosuccinate(2-) ⇌ CO(2) + 4-methyl-2-oxopentanoate  (intracellular)
   Genes: Nwat_2019
   KEGG R01652

21. L-Valine:NAD+ oxidoreductase(deaminating) (MNXR14818_i), EC 1.4.1.23, 1.4.1.9
   H(+) + NADH(2-) + NH4(+) + 3-methyl-2-oxobutanoate ⇌ L-valine zwitterion + H2O + NAD(+)  (intracellular)
   Genes: Nwat_0125
   KEGG R01434

22. L-Isoleucine:NAD+ oxidoreductase(deaminating) (MNXR14982_i), EC 1.4.1.9
   H2O + L-isoleucine zwitterion + NAD(+) ⇌ H(+) + NADH(2-) + NH4(+) + (S)-3-methyl-2-oxovalerate  (intracellular)
   Genes: Nwat_0125
   KEGG R02196

23. L-threonine ammonia-lyase (2-oxobutanoate-forming) (MNXR5058_i), EC 4.3.1.19
   NH4(+) + 2-oxobutanoate ⇌ L-threonine zwitterion  (intracellular)
   Genes: Nwat_0450 or MetaCyc_GHXU_457_MONOMER
   KEGG R00996

24. (R)-2-Methylmalate hydro-lyase (MNXR7636_i), EC 4.2.1.35
   H2O + citraconate(2-) ⇌ D-citramalate(2-)  (intracellular)
   Genes: Nwat_2020 or Nwat_2935
   KEGG R03896